One subsystem of Homo sapiens (SystemsBioinformatics/ecmtool), a genome-scale metabolic model of Homo sapiens: 67 reactions and 39 genes.

- CTP C9H12N3O14P3 + H+ + Phosphatidic acid (homo sapiens, C16:0, C16:0) => CDP diacylglycerol (homo sapiens, C16:0, C16:0) + Diphosphate in the cytosol. Phosphatidate cytidylyltransferase (C16:0, C16:0), encoded by CDS1 [Cds1_AT1].
- CDP diacylglycerol (homo sapiens, C16:0, C16:0) + Myo-Inositol <=> CMP C9H12N3O8P + H+ + Phosphatidylinositol (homo sapiens, C16:0, C16:0) in the cytosol. Phosphatidylinositol synthase (Homo sapiens, C16:0, C16:0), encoded by CDIPT [Cdipt_AT2] or CDIPT [Cdipt_AT1].
- CDP diacylglycerol (homo sapiens, C16:0, C18:1) + Myo-Inositol <=> CMP C9H12N3O8P + H+ + Phosphatidylinositol (homo sapiens, C16:0, C18:1) in the cytosol. Phosphatidylinositol synthase (Homo sapiens, C16:0, C18:1), encoded by CDIPT [Cdipt_AT2] or CDIPT [Cdipt_AT1].
- CDP diacylglycerol (homo sapiens, C16:0, C18:2) + Myo-Inositol <=> CMP C9H12N3O8P + H+ + Phosphatidylinositol (homo sapiens, C16:0, C18:2) in the cytosol. Phosphatidylinositol synthase (Homo sapiens, C16:0, C18:2), encoded by CDIPT [Cdipt_AT2] or CDIPT [Cdipt_AT1].
- CDP diacylglycerol (homo sapiens, C18:1, C18:1) + Myo-Inositol <=> CMP C9H12N3O8P + H+ + Phosphatidylinositol (homo sapiens, C18:1, C18:1) in the cytosol. Phosphatidylinositol synthase (Homo sapiens, C18:1,C18:1), encoded by CDIPT [Cdipt_AT2] or CDIPT [Cdipt_AT1].
- CDP diacylglycerol (homo sapiens, C18:1, C18:2) + Myo-Inositol <=> CMP C9H12N3O8P + H+ + Phosphatidylinositol (homo sapiens, C18:1, C18:2) in the cytosol. Phosphatidylinositol synthase (Homo sapiens, C18:1,C18:2), encoded by CDIPT [Cdipt_AT2] or CDIPT [Cdipt_AT1].
- CDP diacylglycerol (homo sapiens, C18:2, C16:0) + Myo-Inositol <=> CMP C9H12N3O8P + H+ + Phosphatidylinositol (homo sapiens, C18:2, C16:0) in the cytosol. Phosphatidylinositol synthase (Homo sapiens, C18:2,C16:0), encoded by CDIPT [Cdipt_AT2] or CDIPT [Cdipt_AT1].
- CDP diacylglycerol (homo sapiens, C18:2, C18:1) + Myo-Inositol <=> CMP C9H12N3O8P + H+ + Phosphatidylinositol (homo sapiens, C18:2, C18:1) in the cytosol. Phosphatidylinositol synthase (Homo sapiens, C18:2,C18:1), encoded by CDIPT [Cdipt_AT2] or CDIPT [Cdipt_AT1].
- ATP C10H12N5O13P3 + Phosphatidylinositol (homo sapiens, C18:2, C18:1) => ADP C10H12N5O10P2 + H+ + 1-Phosphatidyl-1D-myo-inositol 4-phosphate (homo sapiens, C18:2, C18:1) in the cytosol. Phosphatidylinositol 4-kinase (C18:2,C18 1), encoded by PI4KB [Pik4cb_AT1] or PI4KA [Pik4ca_AT1] or PI4K2A [Pi4kii_AT1].
- ATP C10H12N5O13P3 + 1-Phosphatidyl-1D-myo-inositol 4-phosphate (homo sapiens, C18:2, C18:1) => ADP C10H12N5O10P2 + H+ + Phosphatidylinositol 4,5-bisphosphate (homo sapiens, C18:2, C18:1) in the cytosol. Phosphatidylinositol 4-phosphate 5-kinase (C18:2,C18:1), encoded by PIKFYVE [Pip5k3_AT3] or PIP4K2A [Pip5k2a_AT1] or PIP4K2B [Pip5k2b_AT2] or PIKFYVE [Pip5k3_AT1] or PIP5K1A [Pip5k1a_AT1] or PIP4K2C [Pip5k2c_AT1] or PIP5K1B [Pip5k1b_AT1] or PIP5K1C [Pip5k1c_AT1] or PIKFYVE [Pip5k3_AT2] or PIP4K2B [Pip5k2b_AT1].
- ATP C10H12N5O13P3 + Phosphatidylinositol (homo sapiens, C18:2, C16:0) => ADP C10H12N5O10P2 + H+ + 1-Phosphatidyl-1D-myo-inositol 4-phosphate (homo sapiens, C18:2, C16:0) in the cytosol. Phosphatidylinositol 4-kinase (C18:2,C16:0), encoded by PI4KB [Pik4cb_AT1] or PI4KA [Pik4ca_AT1] or PI4K2A [Pi4kii_AT1].
- ATP C10H12N5O13P3 + 1-Phosphatidyl-1D-myo-inositol 4-phosphate (homo sapiens, C18:2, C16:0) => ADP C10H12N5O10P2 + H+ + Phosphatidylinositol 4,5-bisphosphate (homo sapiens, C18:2, C16:0) in the cytosol. Phosphatidylinositol 4-phosphate 5-kinase (C18:2,C16:0), encoded by PIKFYVE [Pip5k3_AT3] or PIP4K2A [Pip5k2a_AT1] or PIP4K2B [Pip5k2b_AT2] or PIKFYVE [Pip5k3_AT1] or PIP5K1A [Pip5k1a_AT1] or PIP4K2C [Pip5k2c_AT1] or PIP5K1B [Pip5k1b_AT1] or PIP5K1C [Pip5k1c_AT1] or PIKFYVE [Pip5k3_AT2] or PIP4K2B [Pip5k2b_AT1].
- ATP C10H12N5O13P3 + Phosphatidylinositol (homo sapiens, C18:1, C18:2) => ADP C10H12N5O10P2 + H+ + 1-Phosphatidyl-1D-myo-inositol 4-phosphate (homo sapiens, C18:1, C18:2) in the cytosol. Phosphatidylinositol 4-kinase (C18:1,C18:2), encoded by PI4KB [Pik4cb_AT1] or PI4KA [Pik4ca_AT1] or PI4K2A [Pi4kii_AT1].
- ATP C10H12N5O13P3 + 1-Phosphatidyl-1D-myo-inositol 4-phosphate (homo sapiens, C18:1, C18:2) => ADP C10H12N5O10P2 + H+ + Phosphatidylinositol 4,5-bisphosphate (homo sapiens, C18:1, C18:2) in the cytosol. Phosphatidylinositol 4-phosphate 5-kinase (C18:1,C18:2), encoded by PIKFYVE [Pip5k3_AT3] or PIP4K2A [Pip5k2a_AT1] or PIP4K2B [Pip5k2b_AT2] or PIKFYVE [Pip5k3_AT1] or PIP5K1A [Pip5k1a_AT1] or PIP4K2C [Pip5k2c_AT1] or PIP5K1B [Pip5k1b_AT1] or PIP5K1C [Pip5k1c_AT1] or PIKFYVE [Pip5k3_AT2] or PIP4K2B [Pip5k2b_AT1].
- ATP C10H12N5O13P3 + Phosphatidylinositol (homo sapiens, C18:1, C18:1) => ADP C10H12N5O10P2 + H+ + 1-Phosphatidyl-1D-myo-inositol 4-phosphate (homo sapiens, C18:1, C18:1) in the cytosol. Phosphatidylinositol 4-kinase (C18:1,C18:1), encoded by PI4KB [Pik4cb_AT1] or PI4KA [Pik4ca_AT1] or PI4K2A [Pi4kii_AT1].
- ATP C10H12N5O13P3 + 1-Phosphatidyl-1D-myo-inositol 4-phosphate (homo sapiens, C18:1, C18:1) => ADP C10H12N5O10P2 + H+ + Phosphatidylinositol 4,5-bisphosphate (homo sapiens, C18:1, C18:1) in the cytosol. Phosphatidylinositol 4-phosphate 5-kinase (C18:1,C18:1), encoded by PIKFYVE [Pip5k3_AT3] or PIP4K2A [Pip5k2a_AT1] or PIP4K2B [Pip5k2b_AT2] or PIKFYVE [Pip5k3_AT1] or PIP5K1A [Pip5k1a_AT1] or PIP4K2C [Pip5k2c_AT1] or PIP5K1B [Pip5k1b_AT1] or PIP5K1C [Pip5k1c_AT1] or PIKFYVE [Pip5k3_AT2] or PIP4K2B [Pip5k2b_AT1].
- ATP C10H12N5O13P3 + Phosphatidylinositol (homo sapiens, C16:0, C18:2) => ADP C10H12N5O10P2 + H+ + 1-Phosphatidyl-1D-myo-inositol 4-phosphate (homo sapiens, C16:0, C18:2) in the cytosol. Phosphatidylinositol 4-kinase (C16:0,C18:2), encoded by PI4KB [Pik4cb_AT1] or PI4KA [Pik4ca_AT1] or PI4K2A [Pi4kii_AT1].
- ATP C10H12N5O13P3 + 1-Phosphatidyl-1D-myo-inositol 4-phosphate (homo sapiens, C16:0, C18:2) => ADP C10H12N5O10P2 + H+ + Phosphatidylinositol 4,5-bisphosphate (homo sapiens, C16:0, C18:2) in the cytosol. Phosphatidylinositol 4-phosphate 5-kinase (C16:0,C18:2), encoded by PIKFYVE [Pip5k3_AT3] or PIP4K2A [Pip5k2a_AT1] or PIP4K2B [Pip5k2b_AT2] or PIKFYVE [Pip5k3_AT1] or PIP5K1A [Pip5k1a_AT1] or PIP4K2C [Pip5k2c_AT1] or PIP5K1B [Pip5k1b_AT1] or PIP5K1C [Pip5k1c_AT1] or PIKFYVE [Pip5k3_AT2] or PIP4K2B [Pip5k2b_AT1].
- ATP C10H12N5O13P3 + Phosphatidylinositol (homo sapiens, C16:0, C18:1) => ADP C10H12N5O10P2 + H+ + 1-Phosphatidyl-1D-myo-inositol 4-phosphate (homo sapiens, C16:0, C18:1) in the cytosol. Phosphatidylinositol 4-kinase (C16:0,C18:1), encoded by PI4KB [Pik4cb_AT1] or PI4KA [Pik4ca_AT1] or PI4K2A [Pi4kii_AT1].
- ATP C10H12N5O13P3 + 1-Phosphatidyl-1D-myo-inositol 4-phosphate (homo sapiens, C16:0, C18:1) => ADP C10H12N5O10P2 + H+ + Phosphatidylinositol 4,5-bisphosphate (homo sapiens, C16:0, C18:1) in the cytosol. Phosphatidylinositol 4-phosphate 5-kinase (C16:0,C18:1), encoded by PIKFYVE [Pip5k3_AT3] or PIP4K2A [Pip5k2a_AT1] or PIP4K2B [Pip5k2b_AT2] or PIKFYVE [Pip5k3_AT1] or PIP5K1A [Pip5k1a_AT1] or PIP4K2C [Pip5k2c_AT1] or PIP5K1B [Pip5k1b_AT1] or PIP5K1C [Pip5k1c_AT1] or PIKFYVE [Pip5k3_AT2] or PIP4K2B [Pip5k2b_AT1].
- ATP C10H12N5O13P3 + Phosphatidylinositol (homo sapiens, C16:0, C16:0) => ADP C10H12N5O10P2 + H+ + 1-Phosphatidyl-1D-myo-inositol 4-phosphate (homo sapiens, C16:0, C16:0) in the cytosol. Phosphatidylinositol 4-kinase (C16:0,C16:0), encoded by PI4KB [Pik4cb_AT1] or PI4KA [Pik4ca_AT1] or PI4K2A [Pi4kii_AT1].
- ATP C10H12N5O13P3 + 1-Phosphatidyl-1D-myo-inositol 4-phosphate (homo sapiens, C16:0, C16:0) => ADP C10H12N5O10P2 + H+ + Phosphatidylinositol 4,5-bisphosphate (homo sapiens, C16:0, C16:0) in the cytosol. Phosphatidylinositol 4-phosphate 5-kinase (C16:0,C16:0), encoded by PIKFYVE [Pip5k3_AT3] or PIP4K2A [Pip5k2a_AT1] or PIP4K2B [Pip5k2b_AT2] or PIKFYVE [Pip5k3_AT1] or PIP5K1A [Pip5k1a_AT1] or PIP4K2C [Pip5k2c_AT1] or PIP5K1B [Pip5k1b_AT1] or PIP5K1C [Pip5k1c_AT1] or PIKFYVE [Pip5k3_AT2] or PIP4K2B [Pip5k2b_AT1].
- CTP C9H12N3O14P3 + H+ + Phosphatidic acid (homo sapiens, C16:0, C18:1) => CDP diacylglycerol (homo sapiens, C16:0, C18:1) + Diphosphate in the cytosol. Phosphatidate cytidylyltransferase (C16:0, C18:1), encoded by CDS1 [Cds1_AT1].
- CTP C9H12N3O14P3 + H+ + Phosphatidic acid (homo sapiens, C16:0, C18:2) => CDP diacylglycerol (homo sapiens, C16:0, C18:2) + Diphosphate in the cytosol. Phosphatidate cytidylyltransferase (C16:0, C18:2), encoded by CDS1 [Cds1_AT1].
- CTP C9H12N3O14P3 + H+ + Phosphatidic acid (homo sapiens, C18:1, C18:1) => CDP diacylglycerol (homo sapiens, C18:1, C18:1) + Diphosphate in the cytosol. Phosphatidate cytidylyltransferase (C18:1,C18:1), encoded by CDS1 [Cds1_AT1].
- CTP C9H12N3O14P3 + H+ + Phosphatidic acid (homo sapiens, C18:1, C18:2) => CDP diacylglycerol (homo sapiens, C18:1, C18:2) + Diphosphate in the cytosol. Phosphatidate cytidylyltransferase (C18:1,C18:2), encoded by CDS1 [Cds1_AT1].
- ADP C10H12N5O10P2 + H+ + Phosphatidic acid (homo sapiens, C16:0, C16:0) <=> ATP C10H12N5O13P3 + Diacylglycerol (homo sapiens, C16:0, C16:0) in the cytosol. Diacylglycerol phosphate kinase (homo sapiens, C16:0, C16:0), encoded by DGKG [Dgkg_AT1] or DGKI [Dgki_AT1] or DGKQ [Dgkq_AT1] or DGKD [Dgkd_AT1] or DGKD [Dgkd_AT2] or DGKB [Dgkb_AT1] or DGKZ [Dgkz_AT3] or DGKB [Dgkb_AT2] or DGKZ [Dgkz_AT1] or DGKB [Dgkb_AT1] or DGKZ [Dgkz_AT2] or DGKA [Dgka_AT1] or DGKH [Dgkh_AT2] or DGKH [Dgkh_AT1] or DGKE [Dgke_AT1].
- CDPcholine C14H25N4O11P2 + Diacylglycerol (homo sapiens, C16:0, C16:0) => CMP C9H12N3O8P + H+ + Phosphatidylcholine (homo sapiens, C16:0, C16:0) in the cytosol. Choline phosphotransferase (C16:0, C16:0), encoded by CEPT1 or CHPT1 [Chpt1_AT1].
- H2O + Phosphatidylcholine (homo sapiens, C16:0, C16:0) => H+ + Hexadecanoate (n-C16:0) + Lysophosphatidylcholine (homo sapiens, C16:0) cytosol in the cytosol. Phospholipase A2 (C16:0,C16:0), encoded by PLA2G6 [Pla2g6_AT2] or PLA2G6 [Pla2g6_AT1] or PLA2G2A [Pla2g2a_AT1].
- H2O + Lysophosphatidylcholine (homo sapiens, C16:0) cytosol => Sn-Glycero-3-phosphocholine + H+ + Hexadecanoate (n-C16:0) in the cytosol. Lysophospholipase (C16:0), encoded by PLA2G4A [Pla2g4a_AT1] or LGALS13 or CLC [Clc_AT1].
- Sn-Glycero-3-phosphocholine + H2O => Choline C5H14NO + Glycerol 3-phosphate + H+ in the cytosol. Glycerophosphodiester phosphodiesterase (Glycerophosphocholine) (EC 3.1.4.2, 3.1.4.46), no gene assigned.
- ATP C10H12N5O13P3 + Choline C5H14NO => ADP C10H12N5O10P2 + Choline phosphate C5H13NO4P + H+ in the cytosol. Choline kinase (EC 2.7.1.32), encoded by CHKA [Chk_AT2] or CHKB [Chkl_AT2] or CHKB [Chkl_AT1] or CHKA [Chk_AT1].
- Choline phosphate C5H13NO4P + H2O => Choline C5H14NO + Phosphate in the cytosol. Choline phosphate phosphatase (EC 3.1.3.75), encoded by PHOSPHO1 [Phospho1_AT1].
- Choline phosphate C5H13NO4P + CTP C9H12N3O14P3 + H+ => CDPcholine C14H25N4O11P2 + Diphosphate in the cytosol. Choline phosphate cytididyltransferase (EC 2.7.7.15), encoded by PCYT1A [Pcyt1a_AT1] or PCYT1B [Pcyt1b_AT1].
- CDPcholine C14H25N4O11P2 + Diacylglycerol (homo sapiens, C16:0, C18:1) cytosol => CMP C9H12N3O8P + H+ + Phosphatidylcholine (homo sapiens, C16:0, C18:1) cytosol in the cytosol. Choline phosphotransferase (C16:0, C18:1), encoded by CEPT1 or CHPT1 [Chpt1_AT1].
- H2O + Phosphatidylcholine (homo sapiens, C16:0, C18:1) cytosol => H+ + Lysophosphatidylcholine (homo sapiens, C16:0) cytosol + Octadecenoate (n-C18:1) in the cytosol. Phospholipase A2 (C16:0,C18:1), encoded by PLA2G6 [Pla2g6_AT2] or PLA2G6 [Pla2g6_AT1] or PLA2G2A [Pla2g2a_AT1].
- CDPcholine C14H25N4O11P2 + Diacylglycerol (homo sapiens, C16:0, C18:2) => CMP C9H12N3O8P + H+ + Phosphatidylcholine (homo sapiens, C16:0, C18:2) in the cytosol. Choline phosphotransferase (C16:0, C18:2), encoded by CEPT1 or CHPT1 [Chpt1_AT1].
- H2O + Phosphatidylcholine (homo sapiens, C16:0, C18:2) => H+ + Linoleic acid (all cis C18:2) n-6 + Lysophosphatidylcholine (homo sapiens, C16:0) cytosol in the cytosol. Phospholipase A2 (C16:0,C18:2), encoded by PLA2G6 [Pla2g6_AT2] or PLA2G6 [Pla2g6_AT1] or PLA2G2A [Pla2g2a_AT1].
- CDPcholine C14H25N4O11P2 + Diacylglycerol (homo sapiens, C18:1, C18:1) => CMP C9H12N3O8P + H+ + Phosphatidylcholine (homo sapiens, C18:1, C18:1) in the cytosol. Choline phosphotransferase (C18:1, C18:1), encoded by CEPT1 or CHPT1 [Chpt1_AT1].
- H2O + Phosphatidylcholine (homo sapiens, C18:1, C18:1) => H+ + Lysophosphatidylcholine (homo sapiens, C18:1) + Octadecenoate (n-C18:1) in the cytosol. Phospholipase A2 (C18:1,C18:1), encoded by PLA2G6 [Pla2g6_AT2] or PLA2G6 [Pla2g6_AT1] or PLA2G2A [Pla2g2a_AT1].
- H2O + Lysophosphatidylcholine (homo sapiens, C18:1) => Sn-Glycero-3-phosphocholine + H+ + Octadecenoate (n-C18:1) in the cytosol. Lysophospholipase (C18:1), encoded by PLA2G4A [Pla2g4a_AT1] or LGALS13 or CLC [Clc_AT1].
- CDPcholine C14H25N4O11P2 + Diacylglycerol (homo sapiens, C18:1, C18:2) => CMP C9H12N3O8P + H+ + Phosphatidylcholine (homo sapiens, C18:1, C18:2) in the cytosol. Choline phosphotransferase (C18:1, C18:2), encoded by CEPT1 or CHPT1 [Chpt1_AT1].
- H2O + Phosphatidylcholine (homo sapiens, C18:1, C18:2) => H+ + Linoleic acid (all cis C18:2) n-6 + Lysophosphatidylcholine (homo sapiens, C18:1) in the cytosol. Phospholipase A2 (C18:1,C18:2), encoded by PLA2G6 [Pla2g6_AT2] or PLA2G6 [Pla2g6_AT1] or PLA2G2A [Pla2g2a_AT1].
- CDPcholine C14H25N4O11P2 + Diacylglycerol (homo sapiens, C18:2, C16:0) => CMP C9H12N3O8P + H+ + Phosphatidylcholine (homo sapiens, C18:2, C16:0) in the cytosol. Choline phosphotransferase (C18:2, C16:0), encoded by CEPT1 or CHPT1 [Chpt1_AT1].
- H2O + Phosphatidylcholine (homo sapiens, C18:2, C16:0) => H+ + Hexadecanoate (n-C16:0) + Lysophosphatidylcholine (homo sapiens, C18:2) in the cytosol. Phospholipase A2 (C18:2,C16:0), encoded by PLA2G6 [Pla2g6_AT2] or PLA2G6 [Pla2g6_AT1] or PLA2G2A [Pla2g2a_AT1].
- H2O + Lysophosphatidylcholine (homo sapiens, C18:2) => Sn-Glycero-3-phosphocholine + H+ + Linoleic acid (all cis C18:2) n-6 in the cytosol. Lysophospholipase (C18:w), encoded by PLA2G4A [Pla2g4a_AT1] or LGALS13 or CLC [Clc_AT1].
- CDPcholine C14H25N4O11P2 + Diacylglycerol (homo sapiens, C18:2, C18:1) => CMP C9H12N3O8P + H+ + Phosphatidylcholine (homo sapiens, C18:2, C18:1) in the cytosol. Choline phosphotransferase (C18:2, C18:1), encoded by CEPT1 or CHPT1 [Chpt1_AT1].
- H2O + Phosphatidylcholine (homo sapiens, C18:2, C18:1) => H+ + Lysophosphatidylcholine (homo sapiens, C18:2) + Octadecenoate (n-C18:1) in the cytosol. Phospholipase A2 (C18:2,C18:1), encoded by PLA2G6 [Pla2g6_AT2] or PLA2G6 [Pla2g6_AT1] or PLA2G2A [Pla2g2a_AT1].
- CDPethanolamine C11H19N4O11P2 + Diacylglycerol (homo sapiens, C16:0, C16:0) => CMP C9H12N3O8P + H+ + Phosphatidylethanolamine (homo sapiens, C16:0, C16:0) in the cytosol. Ethanolamine phosphotransferase (C16:0,C16:0), encoded by CEPT1.
- ADP C10H12N5O10P2 + H+ + Phosphatidic acid (homo sapiens, C16:0, C18:1) <=> ATP C10H12N5O13P3 + Diacylglycerol (homo sapiens, C16:0, C18:1) cytosol in the cytosol. Diacylglycerol phosphate kinase (homo sapiens, C16:0, C18:1), encoded by DGKG [Dgkg_AT1] or DGKI [Dgki_AT1] or DGKQ [Dgkq_AT1] or DGKD [Dgkd_AT1] or DGKD [Dgkd_AT2] or DGKB [Dgkb_AT1] or DGKZ [Dgkz_AT3] or DGKB [Dgkb_AT2] or DGKZ [Dgkz_AT1] or DGKB [Dgkb_AT1] or DGKZ [Dgkz_AT2] or DGKA [Dgka_AT1] or DGKH [Dgkh_AT2] or DGKH [Dgkh_AT1] or DGKE [Dgke_AT1].
- CDPethanolamine C11H19N4O11P2 + Diacylglycerol (homo sapiens, C16:0, C18:1) cytosol => CMP C9H12N3O8P + H+ + Phosphatidylethanolamine (homo sapiens, C16:0, C18:1) in the cytosol. Ethanolamine phosphotransferase (C16:0,C18:1), encoded by CEPT1.
- ADP C10H12N5O10P2 + H+ + Phosphatidic acid (homo sapiens, C16:0, C18:2) <=> ATP C10H12N5O13P3 + Diacylglycerol (homo sapiens, C16:0, C18:2) in the cytosol. Diacylglycerol phosphate kinase (homo sapiens, C16:0, C18:2), encoded by DGKG [Dgkg_AT1] or DGKI [Dgki_AT1] or DGKQ [Dgkq_AT1] or DGKD [Dgkd_AT1] or DGKD [Dgkd_AT2] or DGKB [Dgkb_AT1] or DGKZ [Dgkz_AT3] or DGKB [Dgkb_AT2] or DGKZ [Dgkz_AT1] or DGKB [Dgkb_AT1] or DGKZ [Dgkz_AT2] or DGKA [Dgka_AT1] or DGKH [Dgkh_AT2] or DGKH [Dgkh_AT1] or DGKE [Dgke_AT1].
- CDPethanolamine C11H19N4O11P2 + Diacylglycerol (homo sapiens, C16:0, C18:2) => CMP C9H12N3O8P + H+ + Phosphatidylethanolamine (homo sapiens, C16:0, C18:2) in the cytosol. Ethanolamine phosphotransferase (C16:0,C18:2), encoded by CEPT1.
- ADP C10H12N5O10P2 + H+ + Phosphatidic acid (homo sapiens, C18:1, C18:1) <=> ATP C10H12N5O13P3 + Diacylglycerol (homo sapiens, C18:1, C18:1) in the cytosol. Diacylglycerol phosphate kinase (homo sapiens, C18:1,C18:1), encoded by DGKG [Dgkg_AT1] or DGKI [Dgki_AT1] or DGKQ [Dgkq_AT1] or DGKD [Dgkd_AT1] or DGKD [Dgkd_AT2] or DGKB [Dgkb_AT1] or DGKZ [Dgkz_AT3] or DGKB [Dgkb_AT2] or DGKZ [Dgkz_AT1] or DGKB [Dgkb_AT1] or DGKZ [Dgkz_AT2] or DGKA [Dgka_AT1] or DGKH [Dgkh_AT2] or DGKH [Dgkh_AT1] or DGKE [Dgke_AT1].
- CDPethanolamine C11H19N4O11P2 + Diacylglycerol (homo sapiens, C18:1, C18:1) => CMP C9H12N3O8P + H+ + Phosphatidylethanolamine (homo sapiens, C18:1, C18:1) in the cytosol. Ethanolamine phosphotransferase (C18:1,C18:1), encoded by CEPT1.
- ADP C10H12N5O10P2 + H+ + Phosphatidic acid (homo sapiens, C18:1, C18:2) <=> ATP C10H12N5O13P3 + Diacylglycerol (homo sapiens, C18:1, C18:2) in the cytosol. Diacylglycerol phosphate kinase (homo sapiens, C18:1,C18:2), encoded by DGKG [Dgkg_AT1] or DGKI [Dgki_AT1] or DGKQ [Dgkq_AT1] or DGKD [Dgkd_AT1] or DGKD [Dgkd_AT2] or DGKB [Dgkb_AT1] or DGKZ [Dgkz_AT3] or DGKB [Dgkb_AT2] or DGKZ [Dgkz_AT1] or DGKB [Dgkb_AT1] or DGKZ [Dgkz_AT2] or DGKA [Dgka_AT1] or DGKH [Dgkh_AT2] or DGKH [Dgkh_AT1] or DGKE [Dgke_AT1].
- CDPethanolamine C11H19N4O11P2 + Diacylglycerol (homo sapiens, C18:1, C18:2) => CMP C9H12N3O8P + H+ + Phosphatidylethanolamine (homo sapiens, C18:1, C18:2) in the cytosol. Ethanolamine phosphotransferase (C18:1,C18:2), encoded by CEPT1.
- ATP C10H12N5O13P3 + Diacylglycerol (homo sapiens, C18:2, C16:0) <=> ADP C10H12N5O10P2 + H+ + Phosphatidic acid (homo sapiens, C18:2, C16:0) in the cytosol. Diacylglycerol phosphate kinase (homo sapiens, C18:2,C16:0), encoded by DGKG [Dgkg_AT1] or DGKI [Dgki_AT1] or DGKQ [Dgkq_AT1] or DGKD [Dgkd_AT1] or DGKD [Dgkd_AT2] or DGKB [Dgkb_AT1] or DGKZ [Dgkz_AT3] or DGKB [Dgkb_AT2] or DGKZ [Dgkz_AT1] or DGKB [Dgkb_AT1] or DGKZ [Dgkz_AT2] or DGKA [Dgka_AT1] or DGKH [Dgkh_AT2] or DGKH [Dgkh_AT1] or DGKE [Dgke_AT1].
- CTP C9H12N3O14P3 + H+ + Phosphatidic acid (homo sapiens, C18:2, C16:0) => CDP diacylglycerol (homo sapiens, C18:2, C16:0) + Diphosphate in the cytosol. Phosphatidate cytidylyltransferase (C18:2,C16:0), encoded by CDS1 [Cds1_AT1].
- ATP C10H12N5O13P3 + Diacylglycerol (homo sapiens, C18:2, C18:1) <=> ADP C10H12N5O10P2 + H+ + Phosphatidic acid (homo sapiens, C18:2, C18:1) in the cytosol. Diacylglycerol phosphate kinase (homo sapiens, C18:2,C18:1), encoded by DGKG [Dgkg_AT1] or DGKI [Dgki_AT1] or DGKQ [Dgkq_AT1] or DGKD [Dgkd_AT1] or DGKD [Dgkd_AT2] or DGKB [Dgkb_AT1] or DGKZ [Dgkz_AT3] or DGKB [Dgkb_AT2] or DGKZ [Dgkz_AT1] or DGKB [Dgkb_AT1] or DGKZ [Dgkz_AT2] or DGKA [Dgka_AT1] or DGKH [Dgkh_AT2] or DGKH [Dgkh_AT1] or DGKE [Dgke_AT1].
- CTP C9H12N3O14P3 + H+ + Phosphatidic acid (homo sapiens, C18:2, C18:1) => CDP diacylglycerol (homo sapiens, C18:2, C18:1) + Diphosphate in the cytosol. Phosphatidate cytidylyltransferase (C18:2,C18:1), encoded by CDS1 [Cds1_AT1].
- ATP C10H12N5O13P3 + Glycerol => ADP C10H12N5O10P2 + Glycerol 3-phosphate + H+ in the cytosol. Glycerol kinase (EC 2.7.1.30), encoded by GK [Gk_AT2] or Gkp3_AT1 or GK [Gk_AT1] or GK2 [Gk2_AT1].
- CDPethanolamine C11H19N4O11P2 + Diacylglycerol (homo sapiens, C18:2, C16:0) => CMP C9H12N3O8P + H+ + Phosphatidylethanolamine (homo sapiens, C18:2, C16:0) in the cytosol. Ethanolamine phosphotransferase (C18:2,C16:0), encoded by CEPT1.
- CDPethanolamine C11H19N4O11P2 + Diacylglycerol (homo sapiens, C18:2, C18:1) => CMP C9H12N3O8P + H+ + Phosphatidylethanolamine (homo sapiens, C18:2, C18:1) in the cytosol. Ethanolamine phosphotransferase (C18:2,C18:1), encoded by CEPT1.
- ATP C10H12N5O13P3 + Ethanolamine => ADP C10H12N5O10P2 + Ethanolamine phosphate C2H7NO4P + H+ in the cytosol. Ethanolamine kinase (EC 2.7.1.82), encoded by CHKA [Chk_AT1] or ETNK2 or ETNK1 or CHKA [Chk_AT2].
- Ethanolamine phosphate C2H7NO4P + H2O => Ethanolamine + Phosphate in the cytosol. Ethanolamine phosphate phosphatase (EC 3.1.3.75), encoded by PHOSPHO1 [Phospho1_AT1].
- CTP C9H12N3O14P3 + Ethanolamine phosphate C2H7NO4P + H+ => CDPethanolamine C11H19N4O11P2 + Diphosphate in the cytosol. Phosphoethanolamine cytidyltransferase (EC 2.7.7.14), encoded by PCYT2 [Pcyt2_AT1].

Genes: CDIPT, CDS1, CEPT1, CHPT1, PHOSPHO1, PCYT1A, PCYT1B, CHKA, CHKB, DGKG, DGKI, DGKQ, DGKD, DGKB, DGKZ, DGKA, DGKH, DGKE, ETNK2, ETNK1, GK, Gkp3_AT1, GK2, PLA2G4A, LGALS13, CLC, PCYT2, PIKFYVE, PIP4K2A, PIP4K2B, PIP5K1A, PIP4K2C, PIP5K1B, PIP5K1C, PI4KB, PI4KA, PI4K2A, PLA2G6, PLA2G2A

Subsystem: Glycerophospholipid Metabolism